Nucleotide Salvage Pathway in an organism or community that the file does not name
Subsystem of MegaModel for ASV00170 from 3 GCFs (ModelSEED/ProjectNotebooks), a genome-scale metabolic model of an organism or community that the file does not name. It holds 49 reactions and 32 genes.
The model file names no subsystems; reactions are grouped by the subsystem or pathway that their identifiers have in BiGG, VMH, KEGG or MetaCyc, so a group may be only a fragment of its pathway.

reaction | equation | compartment | EC | gene rule | PMID
Adenosine Deaminase | Adenosine + Water + proton → Inosine + Ammonium | cytosol | 3.5.4.4 | Paraclostridium_bifermentans_WYM__.RAST.CDS.3411 | -
Purine-Nucleoside Phosphorylase (Inosine) | Inosine + hydrogenphosphate ⇌ Hypoxanthine + alpha-D-Ribose 1-phosphate | cytosol | 2.4.2.1, 2.4.2.15 | Paraclostridium_bifermentans_WYM__.RAST.CDS.1050 or Paraclostridium_bifermentans_WYM__.RAST.CDS.2218 or Paraclostridium_bifermentans_WYM__.RAST.CDS.3301 | -
hypoxanthine dehydrogenase | Water + Hypoxanthine + Nicotinamide adenine dinucleotide → proton + Nicotinamide adenine dinucleotide - reduced + Xanthine | cytosol | 1.17.1.4 | Paraclostridium_bifermentans_WYM__.RAST.CDS.1182 or Paraclostridium_bifermentans_WYM__.RAST.CDS.1182 | -
Purine-Nucleoside Phosphorylase (Xanthosine) | xanthosine + hydrogenphosphate ⇌ alpha-D-Ribose 1-phosphate + Xanthine | cytosol | 2.4.2.-, 2.4.2.1 | Paraclostridium_bifermentans_WYM__.RAST.CDS.1050 or Paraclostridium_bifermentans_WYM__.RAST.CDS.3301 or Paraclostridium_bifermentans_WYM__.RAST.CDS.2218 | -
Purine-Nucleoside Phosphorylase (Adenosine) | Adenosine + hydrogenphosphate ⇌ Adenine + alpha-D-Ribose 1-phosphate | cytosol | 2.4.2.1 | Paraclostridium_bifermentans_WYM__.RAST.CDS.2218 or Paraclostridium_bifermentans_WYM__.RAST.CDS.3301 or Paraclostridium_bifermentans_WYM__.RAST.CDS.1050 | -
adenine deaminase | Adenine + Water + proton → Hypoxanthine + Ammonium | cytosol | 3.5.4.2 | Paraclostridium_bifermentans_WYM__.RAST.CDS.1313 or Paraclostridium_bifermentans_WYM__.RAST.CDS.3254 | -
Hypoxanthine Phosphoribosyltransferase (Hypoxanthine) | Hypoxanthine + 5-Phospho-alpha-D-ribose 1-diphosphate → IMP + Diphosphate | cytosol | 2.4.2.8 | Paraclostridium_bifermentans_WYM__.RAST.CDS.1240 or Paraclostridium_bifermentans_WYM__.RAST.CDS.2708 | -
Purine-Nucleoside Phosphorylase (Deoxyinosine) | Deoxyinosine + hydrogenphosphate ⇌ 2-Deoxy-D-ribose 1-phosphate + Hypoxanthine | cytosol | 2.4.2.1, 2.4.2.4 | Paraclostridium_bifermentans_WYM__.RAST.CDS.2218 or Paraclostridium_bifermentans_WYM__.RAST.CDS.3301 or Paraclostridium_bifermentans_WYM__.RAST.CDS.1050 | -
Deoxyuridine Phosphorylase | Deoxyuridine + hydrogenphosphate ⇌ 2-Deoxy-D-ribose 1-phosphate + uracil | cytosol | 2.4.2.1, 2.4.2.2, 2.4.2.3, 2.4.2.4 | Paraclostridium_bifermentans_WYM__.RAST.CDS.3301 or Paraclostridium_bifermentans_WYM__.RAST.CDS.2218 or Paraclostridium_bifermentans_WYM__.RAST.CDS.1050 or Paraclostridium_bifermentans_WYM__.RAST.CDS.2220 or Paraclostridium_bifermentans_WYM__.RAST.CDS.1049 | -
Purine-Nucleoside Phosphorylase (Deoxyadenosine) | 2-deoxyadenosine + hydrogenphosphate ⇌ 2-Deoxy-D-ribose 1-phosphate + Adenine | cytosol | 2.4.2.1 | Paraclostridium_bifermentans_WYM__.RAST.CDS.1050 or Paraclostridium_bifermentans_WYM__.RAST.CDS.3301 or Paraclostridium_bifermentans_WYM__.RAST.CDS.2218 | -
Purine-Nucleoside Phosphorylase (Deoxyguanosine) | Deoxyguanosine + hydrogenphosphate ⇌ 2-Deoxy-D-ribose 1-phosphate + Guanine | cytosol | 2.4.2.1, 2.4.2.4 | Paraclostridium_bifermentans_WYM__.RAST.CDS.3301 or Paraclostridium_bifermentans_WYM__.RAST.CDS.2218 or Paraclostridium_bifermentans_WYM__.RAST.CDS.1050 | -
Guanine Deaminase | Guanine + Water + proton → Xanthine + Ammonium | cytosol | 3.5.4.3 | Paraclostridium_bifermentans_WYM__.RAST.CDS.3011 | -
Guanine Phosphoribosyltransferase | Guanine + 5-Phospho-alpha-D-ribose 1-diphosphate → GMP + Diphosphate | cytosol | 2.4.2.22, 2.4.2.7, 2.4.2.8 | Paraclostridium_bifermentans_WYM__.RAST.CDS.2708 or Paraclostridium_bifermentans_WYM__.RAST.CDS.1240 | -
Guanylate Kinase (GMP:ATP) | ATP + GMP ⇌ ADP + GDP | cytosol | 2.7.4.8 | Paraclostridium_bifermentans_WYM__.RAST.CDS.1907 | -
Purine-Nucleoside Phosphorylase (Guanosine) | Guanosine + hydrogenphosphate ⇌ Guanine + alpha-D-Ribose 1-phosphate | cytosol | 2.4.2.1, 2.4.2.15 | Paraclostridium_bifermentans_WYM__.RAST.CDS.1050 or Paraclostridium_bifermentans_WYM__.RAST.CDS.2218 or Paraclostridium_bifermentans_WYM__.RAST.CDS.3301 | -
Pyrimidine-Nucleoside Phosphorylase (Uracil) | hydrogenphosphate + Uridine ⇌ alpha-D-Ribose 1-phosphate + uracil | cytosol | 2.4.2.2, 2.4.2.3 | Paraclostridium_bifermentans_WYM__.RAST.CDS.2220 or Paraclostridium_bifermentans_WYM__.RAST.CDS.1049 or Paraclostridium_bifermentans_WYM__.RAST.CDS.3215 | -
uracil phosphoribosyltransferase | 5-Phospho-alpha-D-ribose 1-diphosphate + uracil → Diphosphate + UMP | cytosol | 2.4.2.9 | Paraclostridium_bifermentans_WYM__.RAST.CDS.1901 and (Paraclostridium_bifermentans_WYM__.RAST.CDS.268 or Paraclostridium_bifermentans_WYM__.RAST.CDS.1901) | -
UMP Kinase | ATP + UMP ⇌ ADP + UDP | cytosol | 2.7.4.14, 2.7.4.22, 2.7.4.4 | - | -
Adenine Phosphoribosyltransferase | 5-Phospho-alpha-D-ribose 1-diphosphate + Adenine → AMP + Diphosphate | cytosol | 2.4.2.7, 2.4.2.8 | Paraclostridium_bifermentans_WYM__.RAST.CDS.951 | -
Adenylate Kinase | AMP + ATP ⇌ 2 ADP | cytosol | 2.7.4.3 | Paraclostridium_bifermentans_WYM__.RAST.CDS.2438 | -
ADPribose Diphosphatase | ADPribose + Water → alpha-D-Ribose 5-phosphate + AMP + 2 proton | cytosol | 3.6.1.13 | Paraclostridium_bifermentans_WYM__.RAST.CDS.1054 | -
Cytidine Deaminase | Cytidine + Water + proton → Uridine + Ammonium | cytosol | 3.5.4.5 | Paraclostridium_bifermentans_WYM__.RAST.CDS.843 | -
Uridine Kinase (ATP:Uridine) | ATP + Uridine → ADP + proton + UMP | cytosol | 2.7.1.213, 2.7.1.48 | Paraclostridium_bifermentans_WYM__.RAST.CDS.1045 or Paraclostridium_bifermentans_WYM__.RAST.CDS.47 | -
uridine kinase (GTP:Uridine) | GTP + Uridine → GDP + proton + UMP | cytosol | 2.7.1.48 | Paraclostridium_bifermentans_WYM__.RAST.CDS.1045 or Paraclostridium_bifermentans_WYM__.RAST.CDS.47 | -
ATPcytidine 5-Phosphotransferase | ATP + Cytidine → ADP + CMP + proton | cytosol | 2.7.1.213, 2.7.1.48 | Paraclostridium_bifermentans_WYM__.RAST.CDS.1045 or Paraclostridium_bifermentans_WYM__.RAST.CDS.47 | -
cytidine kinase (GTP) | Cytidine + GTP → CMP + GDP + proton | cytosol | 2.7.1.213, 2.7.1.48 | Paraclostridium_bifermentans_WYM__.RAST.CDS.1045 or Paraclostridium_bifermentans_WYM__.RAST.CDS.47 | -
Cytidylate Kinase (CMP) | ATP + CMP ⇌ CDP + ADP | cytosol | 2.7.4.14, 2.7.4.25 | Paraclostridium_bifermentans_WYM__.RAST.CDS.1340 | -
Nucleoside-Diphosphate Kinase (ATP:CDP) | ATP + CDP ⇌ ADP + CTP | cytosol | 2.7.4.6 | - | -
ribonucleoside-triphosphate reductase (CTP) | CTP + Reduced thioredoxin → dCTP + Water + Oxidized thioredoxin | cytosol | 1.17.4.2 | Paraclostridium_bifermentans_WYM__.RAST.CDS.121 or Paraclostridium_bifermentans_WYM__.RAST.CDS.659 | -
Ribonucleoside-Diphosphate Reductase (CDP) | CDP + Reduced thioredoxin → dCDP + Water + Oxidized thioredoxin | cytosol | 1.17.4.1 | unknown gene and Paraclostridium_bifermentans_WYM__.RAST.CDS.1385 and Paraclostridium_bifermentans_WYM__.RAST.CDS.1386 | -
Cytidylate Kinase (dCMP) | dCMP + ATP ⇌ dCDP + ADP | cytosol | 2.7.4.13, 2.7.4.14, 2.7.4.25 | Paraclostridium_bifermentans_WYM__.RAST.CDS.1340 | -
Deoxyadenosine Deaminase | 2-deoxyadenosine + Water + proton → Deoxyinosine + Ammonium | cytosol | 3.5.4.4 | Paraclostridium_bifermentans_WYM__.RAST.CDS.3411 | -
Deoxycytidine Deaminase | Deoxycytidine + Water + proton → Deoxyuridine + Ammonium | cytosol | 3.5.4.5 | Paraclostridium_bifermentans_WYM__.RAST.CDS.843 | -
Deoxyuridine Kinase (ATP:Deoxyuridine) | ATP + Deoxyuridine → ADP + dUMP + proton | cytosol | 2.7.1.145, 2.7.1.21 | Paraclostridium_bifermentans_WYM__.RAST.CDS.261 | -
5-Nucleotidase (dUMP) | dUMP + Water → Deoxyuridine + hydrogenphosphate | cytosol | 3.1.3.5, 3.1.3.89 | Paraclostridium_bifermentans_WYM__.RAST.CDS.2269 | -
Deoxyguanylate Kinase (dGMP:ATP) | dGMP + ATP ⇌ dGDP + ADP | cytosol | 2.7.4.12, 2.7.4.13, 2.7.4.8 | Paraclostridium_bifermentans_WYM__.RAST.CDS.1907 | -
Nucleoside-Diphosphate Kinase (ATP:GDP) | ATP + GDP ⇌ ADP + GTP | cytosol | 2.7.4.6 | - | -
Nucleoside-Diphosphate Kinase (ATP:UDP) | ATP + UDP ⇌ ADP + UTP | cytosol | 2.7.4.6 | - | -
ribonucleoside-triphosphate reductase (UTP) | Reduced thioredoxin + UTP → dUTP + Water + Oxidized thioredoxin | cytosol | 1.17.4.2 | Paraclostridium_bifermentans_WYM__.RAST.CDS.659 or Paraclostridium_bifermentans_WYM__.RAST.CDS.121 | -
DUTP Diphosphatase | dUTP + Water → dUMP + proton + Diphosphate | cytosol | 3.6.1.-, 3.6.1.23, 3.6.1.9 | Paraclostridium_bifermentans_WYM__.RAST.CDS.2370 | -
Nicotinate-Nucleotide Adenylyltransferase | ATP + proton + Nicotinate D-ribonucleotide → Deamino-NAD+ + Diphosphate | cytosol | 2.7.7.1, 2.7.7.18 | Paraclostridium_bifermentans_WYM__.RAST.CDS.1611 | -
Ribonucleoside-Diphosphate Reductase (ADP) | ADP + Reduced thioredoxin → dADP + Water + Oxidized thioredoxin | cytosol | 1.17.4.1 | Paraclostridium_bifermentans_WYM__.RAST.CDS.1385 and Paraclostridium_bifermentans_WYM__.RAST.CDS.1386 and unknown gene | -
Ribonucleoside-Diphosphate Reductase (GDP) | GDP + Reduced thioredoxin → dGDP + Water + Oxidized thioredoxin | cytosol | 1.17.4.1 | Paraclostridium_bifermentans_WYM__.RAST.CDS.1386 and Paraclostridium_bifermentans_WYM__.RAST.CDS.1385 and unknown gene | -
Ribonucleoside-Diphosphate Reductase (UDP) | Reduced thioredoxin + UDP → dUDP + Water + Oxidized thioredoxin | cytosol | 1.17.4.1 | Paraclostridium_bifermentans_WYM__.RAST.CDS.1386 and Paraclostridium_bifermentans_WYM__.RAST.CDS.1385 and unknown gene | -
ribonucleoside-triphosphate reductase (ATP) | ATP + Reduced thioredoxin → dATP + Water + Oxidized thioredoxin | cytosol | 1.17.4.2 | Paraclostridium_bifermentans_WYM__.RAST.CDS.659 or Paraclostridium_bifermentans_WYM__.RAST.CDS.121 | -
ribonucleoside-triphosphate reductase (GTP) | GTP + Reduced thioredoxin → dGTP + Water + Oxidized thioredoxin | cytosol | 1.17.4.2 | Paraclostridium_bifermentans_WYM__.RAST.CDS.121 or Paraclostridium_bifermentans_WYM__.RAST.CDS.659 | -
Thymidine Kinase (ATP:Thymidine) | ATP + Thymidine → ADP + dTMP + proton | cytosol | 2.7.1.145, 2.7.1.21 | Paraclostridium_bifermentans_WYM__.RAST.CDS.261 | -
DTMP Kinase | dTMP + ATP → dTDP + ADP | cytosol | 2.7.4.12, 2.7.4.13, 2.7.4.9 | Paraclostridium_bifermentans_WYM__.RAST.CDS.1516 | -
Nucleoside-Diphosphate Kinase (ATP:dTDP) | ATP + dTDP ⇌ ADP + dTTP | cytosol | 2.7.4.6 | - | -

Genes: Paraclostridium_bifermentans_WYM__.RAST.CDS.3411, Paraclostridium_bifermentans_WYM__.RAST.CDS.1313, Paraclostridium_bifermentans_WYM__.RAST.CDS.3254, Paraclostridium_bifermentans_WYM__.RAST.CDS.2438, Paraclostridium_bifermentans_WYM__.RAST.CDS.1054, Paraclostridium_bifermentans_WYM__.RAST.CDS.951, Paraclostridium_bifermentans_WYM__.RAST.CDS.843, Paraclostridium_bifermentans_WYM__.RAST.CDS.1045, Paraclostridium_bifermentans_WYM__.RAST.CDS.47, Paraclostridium_bifermentans_WYM__.RAST.CDS.1340, Paraclostridium_bifermentans_WYM__.RAST.CDS.1907, Paraclostridium_bifermentans_WYM__.RAST.CDS.1516, Paraclostridium_bifermentans_WYM__.RAST.CDS.261, Paraclostridium_bifermentans_WYM__.RAST.CDS.3301, Paraclostridium_bifermentans_WYM__.RAST.CDS.2218, Paraclostridium_bifermentans_WYM__.RAST.CDS.1050, Paraclostridium_bifermentans_WYM__.RAST.CDS.2220, Paraclostridium_bifermentans_WYM__.RAST.CDS.1049, Paraclostridium_bifermentans_WYM__.RAST.CDS.2370, Paraclostridium_bifermentans_WYM__.RAST.CDS.3011, Paraclostridium_bifermentans_WYM__.RAST.CDS.2708, Paraclostridium_bifermentans_WYM__.RAST.CDS.1240, Paraclostridium_bifermentans_WYM__.RAST.CDS.1182, Paraclostridium_bifermentans_WYM__.RAST.CDS.1611, Paraclostridium_bifermentans_WYM__.RAST.CDS.2269, Paraclostridium_bifermentans_WYM__.RAST.CDS.3215, Paraclostridium_bifermentans_WYM__.RAST.CDS.1385, Paraclostridium_bifermentans_WYM__.RAST.CDS.1386, Paraclostridium_bifermentans_WYM__.RAST.CDS.659, Paraclostridium_bifermentans_WYM__.RAST.CDS.121, Paraclostridium_bifermentans_WYM__.RAST.CDS.1901, Paraclostridium_bifermentans_WYM__.RAST.CDS.268